Glycine, serine, threonine metabolism in an organism or community that the file does not name
Subsystem of Model Exported from COBRA Toolbox (SystemsBioinformatics/ecmtool), a genome-scale metabolic model of an organism or community that the file does not name. It holds 14 reactions and 14 genes.

- H2O + phosphoserine => Phosphate + L-Serine in the cytosol_0. L-O-Phosphoserine phosphohydrolase (EC 3.1.3.3), encoded by RL_RS16745. SerB essential for growth on minimal media according to Wheatley e al. 2017
- H2O + Glycine + 5-10-Methylenetetrahydrofolate <=> L-Serine + Tetrahydrofolate in the cytosol_0. Serine hydroxymethyltransferase- SHMT (EC 2.1.2.1), encoded by RL_RS08395. GlyA detected in bacteroid proteome; insertions cause growth defects on minimal media according to Wheatley et al. 2017
- Acetyl-CoA + L-Serine => CoA + O-Acetyl-L-serine in the cytosol_0. serine O-acetyltransferase (EC 2.3.1.30), encoded by RL_RS11450.
- Tetrahydrofolate + S-Aminomethyldihydrolipoylprotein => NH3 + 5-10-Methylenetetrahydrofolate + Dihydrolipolprotein in the cytosol_0. S-aminomethyldihydrolipoylprotein:(6S)-tetrahydrofolate (EC 2.1.2.10), encoded by RL_RS13255.
- NAD + Dihydrolipolprotein <=> NADH + H+ + Lipoylprotein in the cytosol_0. dihydrolipoylprotein:NAD+ oxidoreductase (EC 1.8.1.4), encoded by RL_RS11630 and RL_RS22840. LpdA1 and LpdA2 detected in bacteroid proteome; insertions in both genes cause growth defects on minimal media according to Wheatley et al. 2017
- Glycine + H+ + Lipoylprotein => CO2 + S-Aminomethyldihydrolipoylprotein in the cytosol_0. glycine:lipoylprotein oxidoreductase (decarboxylating and (EC 1.4.4.2), encoded by RL_RS13265. GcvP detected in bacteroid proteome
- L-Threonine <=> Glycine + Acetaldehyde in the cytosol_0. L-Threonine acetaldehyde-lyase (EC 4.1.2.5), encoded by RL_RS21085. LtaE detected in bacteroid proteome
- Acetyl-CoA + Glycine <=> CoA + L-2-Amino-acetoacetate in the cytosol_0. Succinyl-CoA:glycine C-succinyl-transferase(decarboxylating) (EC 2.3.1.29), encoded by RL_RS17545. Kbl detected in bacteroid proteome
- NAD + L-Threonine <=> NADH + H+ + L-2-Amino-acetoacetate in the cytosol_0. L-Threonine:NAD+ oxidoreductase (EC 1.1.1.103), encoded by RL_RS17540. Tdh detected in bacteroid proteome
- H+ + L-2-Amino-acetoacetate => CO2 + Aminoacetone in the cytosol_0. L-2-amino-3-oxobutanoate decarboxylation (spontaneous) (EC 1.1.1.381), spontaneous (no gene).
- H2O + O2 + Aminoacetone => NH3 + H2O2 + 2-Oxopropanal in the cytosol_0. Aminoacetone:oxygen oxidoreductase(deaminating)(flavin-containing) (EC 1.4.3.21), encoded by RL_RS15680.
- L-Threonine => NH3 + 2-Oxobutyrate in the cytosol_0. Threonine dehydratase (EC 4.3.1.19), encoded by RL_RS20910. TdcB1 detected in bacteroid proteome
- NAD + 3-Phosphoglycerate <=> NADH + H+ + 3-Phosphonooxypyruvate in the cytosol_0. 3-Phospho-glycerate dehydrogenase (EC 1.1.1.95), encoded by RL_RS20430. Protein detected in bacteroid proteome; gene essential for growth on minimal media according to Wheatley et al. 2017
- 2-Oxoglutarate + phosphoserine <=> L-Glutamate + 3-Phosphonooxypyruvate in the cytosol_0. Phosphoserine aminotransferase (EC 2.6.1.52), encoded by RL_RS20435. SerC detected in bacteroid proteome; gene essential for growth on minimal media according to Wheatley et al. 2017

Genes: RL_RS17545, RL_RS16745, RL_RS21085, RL_RS08395, RL_RS20910, RL_RS17540, RL_RS20430, RL_RS15680, RL_RS20435, RL_RS13265, RL_RS11630, RL_RS22840, RL_RS13255, RL_RS11450